tarmodel2 (hongzhonglu/AlphaGEM): Butanoate metabolism
Organism: an organism or community that the file does not name
5 reactions and 14 genes.

1. (R,R)-butanediol dehydrogenase (r_0003), EC 1.1.1.4
   (R,R)-2,3-butanediol + NAD <-> (R)-acetoin + H+ + NADH  (cytosol)
   Genes: A0A1D8PSZ0 or A0A1D8PS45 or Q5A1B1 or A0A1D8PSF7 or A0A1D8PSE7 or A0A1D8PH67 or A0A1D8PQE3 or A0A1D8PDC5 or A0A1D8PS45 or Q5ANC5 or A0A1D8PIM0 or A0A1D8PSF7 or A0A1D8PNH7

2. acetaldehyde condensation (r_0095), EC 4.1.1.-, 4.1.1.1, 4.1.1.43, 4.1.1.74
   2 acetaldehyde -> (R)-acetoin  (cytosol)
   Genes: A0A1D8PLD6 or Q59MU3 or P83779
   Evidence: PMID 12902239

3. (R)-Acetoin:NAD+ oxidoreductase (r_4153), EC 1.1.1.303
   H+ + NADH + diacetyl -> (R)-acetoin + NAD  (cytosol)
   Genes: A0A1D8PSF7 or A0A1D8PH67 or A0A1D8PNH7
   Note: added after new annotation (PR #142) | rxnDirection curated (PR #227)

4. Probable diacetyl reductase [(R)-acetoin forming] 2 (EC 1.1.1.303) (r_4154)
   NAD [nucleus] + (R)-acetoin [nucleus] <-> H+ [cytosol] + diacetyl [nucleus] + NADH [nucleus]
   Genes: A0A1D8PSF7 or A0A1D8PH67 or A0A1D8PNH7
   Note: added after new annotation (PR #142)

5. Acetoacetate:CoA ligase (AMP-forming) (r_4396), EC 6.2.1.16
   ATP + CoA + acetoacetate -> acetoacetyl-CoA + AMP + diphosphate  (cytosol)
   Note: added after the Biolog update (PR #149); rhea:16117;acetoacetate_C Source

Genes: A0A1D8PSZ0, A0A1D8PS45, Q5A1B1, A0A1D8PSF7, A0A1D8PSE7, A0A1D8PH67, A0A1D8PQE3, A0A1D8PDC5, Q5ANC5, A0A1D8PIM0, A0A1D8PNH7, A0A1D8PLD6, Q59MU3, P83779